Aminosugar metabolism in Lachnoclostridium nov ERR1022430
Subsystem of AGORA2 Lachnoclostridium nov ERR1022430, a genome-scale metabolic model of Lachnoclostridium nov ERR1022430, version 2.01. It holds 15 reactions and 36 genes.
Reactions are grouped by the subsystem they have in other AGORA2 strains.

reaction | equation | compartment | EC | gene rule | PMID
N-Acetylneuraminate lyase | N-acetylneuraminate -> N-acetyl-D-mannosamine + Pyruvate | cytoplasm | 4.1.3.3 | ERR1022430.contigs.RAST.CDS.5614 or ERR1022430.contigs.RAST.CDS.2114 | -
N-Acetyl-D-Mannosamine Kinase | N-acetyl-D-mannosamine + ATP -> N-acetyl-D-mannosamine 6-phosphate(2-) + ADP + H+ | cytoplasm | 2.7.1.60 | ERR1022430.contigs.RAST.CDS.6160 or ERR1022430.contigs.RAST.CDS.2111 | -
N-acetylmannosamine 6-phosphate epimerase | N-acetyl-D-mannosamine 6-phosphate(2-) <-> N-acetyl-D-glucosamine 6-phosphate(2-) | cytoplasm | 5.1.3.9 | ERR1022430.contigs.RAST.CDS.2112 | -
N-Acetylglucosamine-6-Phosphate Deacetylase | N-acetyl-D-glucosamine 6-phosphate(2-) + H2O -> Acetate + D-Glucosamine 6-phosphate | cytoplasm | 3.5.1.25 | ERR1022430.contigs.RAST.CDS.1589 or ERR1022430.contigs.RAST.CDS.374 or ERR1022430.contigs.RAST.CDS.1073 | -
Glucosamine-6-Phosphate Deaminase | D-Glucosamine 6-phosphate + H2O -> D-Fructose 6-phosphate + Ammonium | cytoplasm | 3.5.99.6 | ERR1022430.contigs.RAST.CDS.993 or ERR1022430.contigs.RAST.CDS.3916 or ERR1022430.contigs.RAST.CDS.2026 or ERR1022430.contigs.RAST.CDS.5573 or ERR1022430.contigs.RAST.CDS.1603 | -
Glutamine-Fructose-6-Phosphate Transaminase | D-Fructose 6-phosphate + L-glutamine -> D-Glucosamine 6-phosphate + L-glutamate | cytoplasm | 2.6.1.16 | ERR1022430.contigs.RAST.CDS.6142 or ERR1022430.contigs.RAST.CDS.3840 | -
UDP-N-acetyl-D-glucosamine 2-epimerase (Hydrolysis) | H2O + UDP-N-acetyl-alpha-D-glucosamine(2-) <-> N-acetyl-D-mannosamine + H+ + UDP | cytoplasm | 3.2.1.183, 5.1.3.14, 5.1.3.7 | ERR1022430.contigs.RAST.CDS.1909 or ERR1022430.contigs.RAST.CDS.343 or ERR1022430.contigs.RAST.CDS.617 | -
Hexosaminidase | N,N-diacetylchitobiose + H2O <-> 2 N-acetyl-D-glucosamine | cytoplasm | 3.2.1.52 | ERR1022430.contigs.RAST.CDS.2033 or ERR1022430.contigs.RAST.CDS.5575 or ERR1022430.contigs.RAST.CDS.1349 or ERR1022430.contigs.RAST.CDS.2235 or ERR1022430.contigs.RAST.CDS.4981 | -
CDPglucose 4,6-hydro-lyase | CDPglucose -> CDP-4-dehydro-6-deoxy-D-glucose + H2O | cytoplasm | 4.2.1.45 | ERR1022430.contigs.RAST.CDS.2160 | -
UDP-N-Acetylglucosamine Diphosphorylase | N-Acetyl-D-glucosamine 1-phosphate + H+ + UTP -> Diphosphate + UDP-N-acetyl-alpha-D-glucosamine(2-) | cytoplasm | 2.7.7.23 | unknown gene and ERR1022430.contigs.RAST.CDS.5378 | -
UDP-N-acetylglucosamine 2-epimerase | UDP-N-acetyl-alpha-D-glucosamine(2-) <-> UDP-N-acetyl-D-mannosamine | cytoplasm | 5.1.3.14 | ERR1022430.contigs.RAST.CDS.617 or ERR1022430.contigs.RAST.CDS.343 or ERR1022430.contigs.RAST.CDS.1909 | -
beta-1,4-N-acetylmannosaminyltransferase | UDP-N-acetyl-D-mannosamine + Undecaprenyl diphospho N-acetyl-glucosamine <-> N-Acetyl-beta-D-mannosaminyl-1,4-N-acetyl-D- glucosaminyldiphosphoundecaprenol + H+ + UDP | cytoplasm | 2.4.1.187 | - | -
UDP-N-Acetylglucosamine 4-Epimerase | UDP-N-acetyl-alpha-D-glucosamine(2-) <-> UDP-N-acetyl-D-galactosamine(2-) | cytoplasm | 5.1.3.7 | ERR1022430.contigs.RAST.CDS.3660 or ERR1022430.contigs.RAST.CDS.5091 or ERR1022430.contigs.RAST.CDS.5089 or ERR1022430.contigs.RAST.CDS.2522 or ERR1022430.contigs.RAST.CDS.1923 or ERR1022430.contigs.RAST.CDS.2182 or ERR1022430.contigs.RAST.CDS.2202 | -
UDP-N-acetylglucosamine 1-carboxyvinyltransferase (EC 2.5.1.7) | Phosphoenolpyruvate + UDP-N-acetyl-alpha-D-glucosamine(2-) <-> phosphate + UDP-N-acetyl-3-O-(1-carboxyvinyl)-D-glucosamine | cytoplasm | 2.5.1.7 | ERR1022430.contigs.RAST.CDS.3647 or ERR1022430.contigs.RAST.CDS.4639 | -
UDPgalactopyranose mutase | UDP-D-galactose(2-) -> UDP-D-galacto-1,4-furanose | cytoplasm | 5.4.99.9 | ERR1022430.contigs.RAST.CDS.189 or ERR1022430.contigs.RAST.CDS.2221 | -